A KEGG organism pathway
Organism: Nostoc sp. ATCC 53789 (Prokaryotes > Bacteria > Cyanobacteriota > Nostoc)
Projected from a reference pathway through KEGG orthologs, so not all of it need apply to this organism.

Reaction sequence 1
(1) Acetyl-[acyl-carrier protein] + Malonyl-[acyl-carrier protein] => Acetoacetyl-[acp]. Acetyl-[acyl-carrier protein] + Malonyl-[acyl-carrier protein] <=> Acetoacetyl-[acp] + CO2 + Acyl-carrier protein (R04355, EC 2.3.1.179). Catalysed by 3-oxoacyl-[acyl-carrier-protein] synthase II: GJB62_16875, fabF (GJB62_21840).
(2) Acetoacetyl-[acp] => (3R)-3-Hydroxybutanoyl-[acyl-carrier protein]. (3R)-3-Hydroxybutanoyl-[acyl-carrier protein] + NADP+ <=> Acetoacetyl-[acp] + NADPH + H+ (R04533, EC 1.1.1.100). Catalysed by 3-oxoacyl-[acyl-carrier protein] reductase: fabG (GJB62_01870), GJB62_06310, GJB62_29785.
(3) (3R)-3-Hydroxybutanoyl-[acyl-carrier protein] => But-2-enoyl-[acyl-carrier protein]. (3R)-3-Hydroxybutanoyl-[acyl-carrier protein] <=> But-2-enoyl-[acyl-carrier protein] + H2O (R04428, EC 4.2.1.59). Catalysed by 3-hydroxyacyl-[acyl-carrier-protein] dehydratase: fabZ (GJB62_25020).
(4) But-2-enoyl-[acyl-carrier protein] => Butyryl-[acp]. Butyryl-[acp] + NAD+ <=> But-2-enoyl-[acyl-carrier protein] + NADH + H+ (R04429, EC 1.3.1.9). Catalysed by enoyl-[acyl-carrier protein] reductase I: fabI (GJB62_12030). Alternatively: Butyryl-[acp] + NADP+ <=> But-2-enoyl-[acyl-carrier protein] + NADPH + H+ (R04430, EC 1.3.1.10). Catalysed by enoyl-[acyl-carrier protein] reductase I: fabI.
(5) Butyryl-[acp] + Malonyl-[acyl-carrier protein] => 3-Oxohexanoyl-[acp]. Butyryl-[acp] + Malonyl-[acyl-carrier protein] <=> 3-Oxohexanoyl-[acp] + CO2 + Acyl-carrier protein (R04952, EC 2.3.1.179). Catalysed by 3-oxoacyl-[acyl-carrier-protein] synthase II: GJB62_16875, fabF.
(6) 3-Oxohexanoyl-[acp] => (3R)-3-Hydroxyhexanoyl-[acyl-carrier protein]. (3R)-3-Hydroxyhexanoyl-[acyl-carrier protein] + NADP+ <=> 3-Oxohexanoyl-[acp] + NADPH + H+ (R04953, EC 1.1.1.100). Catalysed by 3-oxoacyl-[acyl-carrier protein] reductase: fabG, GJB62_06310, GJB62_29785.
(7) (3R)-3-Hydroxyhexanoyl-[acyl-carrier protein] => trans-Hex-2-enoyl-[acp]. (3R)-3-Hydroxyhexanoyl-[acyl-carrier protein] <=> trans-Hex-2-enoyl-[acp] + H2O (R04954, EC 4.2.1.59). Catalysed by 3-hydroxyacyl-[acyl-carrier-protein] dehydratase: fabZ.
(8) trans-Hex-2-enoyl-[acp] => Hexanoyl-[acp]. Hexanoyl-[acp] + NAD+ <=> trans-Hex-2-enoyl-[acp] + NADH + H+ (R04955, EC 1.3.1.9). Catalysed by enoyl-[acyl-carrier protein] reductase I: fabI. Alternatively: Hexanoyl-[acp] + NADP+ <=> trans-Hex-2-enoyl-[acp] + NADPH + H+ (R04956, EC 1.3.1.10). Catalysed by enoyl-[acyl-carrier protein] reductase I: fabI.
(9) Hexanoyl-[acp] + Malonyl-[acyl-carrier protein] => 3-Oxooctanoyl-[acp]. Hexanoyl-[acp] + Malonyl-[acyl-carrier protein] <=> 3-Oxooctanoyl-[acp] + CO2 + Acyl-carrier protein (R04957, EC 2.3.1.179). Catalysed by 3-oxoacyl-[acyl-carrier-protein] synthase II: GJB62_16875, fabF.
(10) 3-Oxooctanoyl-[acp] => (3R)-3-Hydroxyoctanoyl-[acyl-carrier protein]. (3R)-3-Hydroxyoctanoyl-[acyl-carrier protein] + NADP+ <=> 3-Oxooctanoyl-[acp] + NADPH + H+ (R04536, EC 1.1.1.100). Catalysed by 3-oxoacyl-[acyl-carrier protein] reductase: fabG, GJB62_06310, GJB62_29785.
(11) (3R)-3-Hydroxyoctanoyl-[acyl-carrier protein] => trans-Oct-2-enoyl-[acp]. (3R)-3-Hydroxyoctanoyl-[acyl-carrier protein] <=> trans-Oct-2-enoyl-[acp] + H2O (R04537, EC 4.2.1.59). Catalysed by 3-hydroxyacyl-[acyl-carrier-protein] dehydratase: fabZ.
(12) trans-Oct-2-enoyl-[acp] => Octanoyl-[acp]. Octanoyl-[acp] + NAD+ <=> trans-Oct-2-enoyl-[acp] + NADH + H+ (R04958, EC 1.3.1.9). Catalysed by enoyl-[acyl-carrier protein] reductase I: fabI. Alternatively: Octanoyl-[acp] + NADP+ <=> trans-Oct-2-enoyl-[acp] + NADPH + H+ (R04959, EC 1.3.1.10). Catalysed by enoyl-[acyl-carrier protein] reductase I: fabI.
(13) Octanoyl-[acp] + Malonyl-[acyl-carrier protein] => 3-Oxodecanoyl-[acp]. Octanoyl-[acp] + Malonyl-[acyl-carrier protein] <=> 3-Oxodecanoyl-[acp] + CO2 + Acyl-carrier protein (R04960, EC 2.3.1.179). Catalysed by 3-oxoacyl-[acyl-carrier-protein] synthase II: GJB62_16875, fabF.
(14) 3-Oxodecanoyl-[acp] => (3R)-3-Hydroxydecanoyl-[acyl-carrier protein]. (3R)-3-Hydroxydecanoyl-[acyl-carrier protein] + NADP+ <=> 3-Oxodecanoyl-[acp] + NADPH (R04534, EC 1.1.1.100). Catalysed by 3-oxoacyl-[acyl-carrier protein] reductase: fabG, GJB62_06310, GJB62_29785.
(15) (3R)-3-Hydroxydecanoyl-[acyl-carrier protein] => trans-Dec-2-enoyl-[acp]. (3R)-3-Hydroxydecanoyl-[acyl-carrier protein] <=> trans-Dec-2-enoyl-[acp] + H2O (R04535, EC 4.2.1.59). Catalysed by 3-hydroxyacyl-[acyl-carrier-protein] dehydratase: fabZ.
(16) trans-Dec-2-enoyl-[acp] => Decanoyl-[acp]. Decanoyl-[acp] + NAD+ <=> trans-Dec-2-enoyl-[acp] + NADH + H+ (R04961, EC 1.3.1.9). Catalysed by enoyl-[acyl-carrier protein] reductase I: fabI. Alternatively: Decanoyl-[acp] + NADP+ <=> trans-Dec-2-enoyl-[acp] + NADPH + H+ (R04962, EC 1.3.1.10). Catalysed by enoyl-[acyl-carrier protein] reductase I: fabI.
(17) Decanoyl-[acp] + Malonyl-[acyl-carrier protein] => 3-Oxododecanoyl-[acp]. Decanoyl-[acp] + Malonyl-[acyl-carrier protein] <=> 3-Oxododecanoyl-[acp] + CO2 + Acyl-carrier protein (R04963, EC 2.3.1.179). Catalysed by 3-oxoacyl-[acyl-carrier-protein] synthase II: GJB62_16875, fabF.
(18) 3-Oxododecanoyl-[acp] => (3R)-3-Hydroxydodecanoyl-[acyl-carrier protein]. (3R)-3-Hydroxydodecanoyl-[acyl-carrier protein] + NADP+ <=> 3-Oxododecanoyl-[acp] + NADPH + H+ (R04964, EC 1.1.1.100). Catalysed by 3-oxoacyl-[acyl-carrier protein] reductase: fabG, GJB62_06310, GJB62_29785.
(19) (3R)-3-Hydroxydodecanoyl-[acyl-carrier protein] => trans-Dodec-2-enoyl-[acp]. (3R)-3-Hydroxydodecanoyl-[acyl-carrier protein] <=> trans-Dodec-2-enoyl-[acp] + H2O (R04965, EC 4.2.1.59). Catalysed by 3-hydroxyacyl-[acyl-carrier-protein] dehydratase: fabZ.
(20) trans-Dodec-2-enoyl-[acp] => Dodecanoyl-[acyl-carrier protein]. Dodecanoyl-[acyl-carrier protein] + NAD+ <=> trans-Dodec-2-enoyl-[acp] + NADH + H+ (R04724, EC 1.3.1.9). Catalysed by enoyl-[acyl-carrier protein] reductase I: fabI. Alternatively: Dodecanoyl-[acyl-carrier protein] + NADP+ <=> trans-Dodec-2-enoyl-[acp] + NADPH + H+ (R04725, EC 1.3.1.10). Catalysed by enoyl-[acyl-carrier protein] reductase I: fabI.
(21) Dodecanoyl-[acyl-carrier protein] + Malonyl-[acyl-carrier protein] => 3-Oxotetradecanoyl-[acp]. Dodecanoyl-[acyl-carrier protein] + Malonyl-[acyl-carrier protein] <=> 3-Oxotetradecanoyl-[acp] + CO2 + Acyl-carrier protein (R04726, EC 2.3.1.179). Catalysed by 3-oxoacyl-[acyl-carrier-protein] synthase II: GJB62_16875, fabF.
(22) 3-Oxotetradecanoyl-[acp] => (3R)-3-Hydroxytetradecanoyl-[acyl-carrier protein]. (3R)-3-Hydroxytetradecanoyl-[acyl-carrier protein] + NADP+ <=> 3-Oxotetradecanoyl-[acp] + NADPH + H+ (R04566, EC 1.1.1.100). Catalysed by 3-oxoacyl-[acyl-carrier protein] reductase: fabG, GJB62_06310, GJB62_29785.
(23) (3R)-3-Hydroxytetradecanoyl-[acyl-carrier protein] => trans-Tetradec-2-enoyl-[acp]. (3R)-3-Hydroxytetradecanoyl-[acyl-carrier protein] <=> trans-Tetradec-2-enoyl-[acp] + H2O (R04568, EC 4.2.1.59). Catalysed by 3-hydroxyacyl-[acyl-carrier-protein] dehydratase: fabZ.
(24) trans-Tetradec-2-enoyl-[acp] => Tetradecanoyl-[acp]. Tetradecanoyl-[acp] + NAD+ <=> trans-Tetradec-2-enoyl-[acp] + NADH + H+ (R04966, EC 1.3.1.9). Catalysed by enoyl-[acyl-carrier protein] reductase I: fabI. Alternatively: Tetradecanoyl-[acp] + NADP+ <=> trans-Tetradec-2-enoyl-[acp] + NADPH + H+ (R04967, EC 1.3.1.10). Catalysed by enoyl-[acyl-carrier protein] reductase I: fabI.
(25) Tetradecanoyl-[acp] + Malonyl-[acyl-carrier protein] => 3-Oxohexadecanoyl-[acp]. Tetradecanoyl-[acp] + Malonyl-[acyl-carrier protein] <=> 3-Oxohexadecanoyl-[acp] + CO2 + Acyl-carrier protein (R04968, EC 2.3.1.179). Catalysed by 3-oxoacyl-[acyl-carrier-protein] synthase II: GJB62_16875, fabF.
(26) 3-Oxohexadecanoyl-[acp] => (3R)-3-Hydroxypalmitoyl-[acyl-carrier protein]. (3R)-3-Hydroxypalmitoyl-[acyl-carrier protein] + NADP+ <=> 3-Oxohexadecanoyl-[acp] + NADPH + H+ (R04543, EC 1.1.1.100). Catalysed by 3-oxoacyl-[acyl-carrier protein] reductase: fabG, GJB62_06310, GJB62_29785.
(27) (3R)-3-Hydroxypalmitoyl-[acyl-carrier protein] => trans-Hexadec-2-enoyl-[acp]. (3R)-3-Hydroxypalmitoyl-[acyl-carrier protein] <=> trans-Hexadec-2-enoyl-[acp] + H2O (R04544, EC 4.2.1.59). Catalysed by 3-hydroxyacyl-[acyl-carrier-protein] dehydratase: fabZ.
(28) trans-Hexadec-2-enoyl-[acp] => Hexadecanoyl-[acp]. Hexadecanoyl-[acp] + NAD+ <=> trans-Hexadec-2-enoyl-[acp] + NADH + H+ (R04969, EC 1.3.1.9). Catalysed by enoyl-[acyl-carrier protein] reductase I: fabI. Alternatively: Hexadecanoyl-[acp] + NADP+ <=> trans-Hexadec-2-enoyl-[acp] + NADPH + H+ (R04970, EC 1.3.1.10). Catalysed by enoyl-[acyl-carrier protein] reductase I: fabI.

Reaction sequence 2 (genes listed for only part of it)
(1) Acetyl-CoA => Malonyl-CoA. ATP + Acetyl-CoA + HCO3- <=> ADP + Orthophosphate + Malonyl-CoA (R00742, EC 6.4.1.2). Catalysed by acetyl-CoA carboxylase, biotin carboxylase subunit: accC (GJB62_10485); acetyl-CoA carboxylase carboxyl transferase subunit alpha: GJB62_28355; acetyl-CoA carboxylase carboxyl transferase subunit beta: GJB62_24315; acetyl-CoA carboxylase biotin carboxyl carrier protein: accB (GJB62_03170).
(2) Malonyl-CoA => Malonyl-[acyl-carrier protein]. Malonyl-CoA + Acyl-carrier protein <=> CoA + Malonyl-[acyl-carrier protein] (R01626, EC 2.3.1.39). Catalysed by [acyl-carrier-protein] S-malonyltransferase: fabD (GJB62_00480).
(3) From the substrate of step 1: Acetyl-CoA => Acetyl-[acyl-carrier protein]. Reaction R01624. No gene is listed for this step.
(4) Acetyl-[acyl-carrier protein] + Malonyl-[acyl-carrier protein] => Acetoacetyl-[acp]. Reaction R04355 (GJB62_16875, fabF), as in step 1 of reaction sequence 1.
* Alternative to steps 3-4: Acetyl-CoA + Malonyl-[acyl-carrier protein] => Acetoacetyl-[acp]. Acetyl-CoA + Malonyl-[acyl-carrier protein] <=> Acetoacetyl-[acp] + CoA + CO2 (R10707, EC 2.3.1.180). Catalysed by 3-oxoacyl-[acyl-carrier-protein] synthase III: fabH (GJB62_00475).

Further reactions
* Hexadecanoic acid => Palmitoyl-CoA. ATP + Hexadecanoic acid + CoA <=> AMP + Palmitoyl-CoA + Diphosphate (R01280, EC 6.2.1.3). Catalysed by long-chain-fatty-acid---CoA ligase: GJB62_06990, GJB62_17230.
* Hexadecanoyl-[acp] => 3-Oxostearoyl-[acp]. Hexadecanoyl-[acp] + Malonyl-[acyl-carrier protein] <=> 3-Oxostearoyl-[acp] + Acyl-carrier protein + CO2 (R07762, EC 2.3.1.179). Catalysed by 3-oxoacyl-[acyl-carrier-protein] synthase II: GJB62_16875, fabF.
* 3-Oxostearoyl-[acp] => (3R)-3-Hydroxyoctadecanoyl-[acyl-carrier protein]. 3-Oxostearoyl-[acp] + NADPH + H+ <=> (3R)-3-Hydroxyoctadecanoyl-[acyl-carrier protein] + NADP+ (R07763, EC 1.1.1.100). Catalysed by 3-oxoacyl-[acyl-carrier protein] reductase: fabG, GJB62_06310, GJB62_29785.
* (3R)-3-Hydroxyoctadecanoyl-[acyl-carrier protein] => (2E)-Octadecenoyl-[acp]. (3R)-3-Hydroxyoctadecanoyl-[acyl-carrier protein] <=> (2E)-Octadecenoyl-[acp] + H2O (R07764, EC 2.3.1.-, 4.2.1.-). Catalysed by 3-hydroxyacyl-[acyl-carrier-protein] dehydratase: fabZ.
* (2E)-Octadecenoyl-[acp] => Octadecanoyl-[acyl-carrier protein]. (2E)-Octadecenoyl-[acp] + NADH + H+ <=> Octadecanoyl-[acyl-carrier protein] + NAD+ (R07765, EC 1.3.1.9). Catalysed by enoyl-[acyl-carrier protein] reductase I: fabI.
* Links Stearoyl-CoA and Oleoyl-CoA. Stearoyl-CoA + 2 Ferrocytochrome b5 + Oxygen + 2 H+ <=> Oleoyl-CoA + 2 Ferricytochrome b5 + 2 H2O (R02222, EC 1.14.19.1). Catalysed by stearoyl-CoA desaturase (Delta-9 desaturase): GJB62_07820.
* Malonate => Malonyl-CoA. ATP + Malonate + CoA <=> AMP + Diphosphate + Malonyl-CoA (R12300, EC 6.2.1.76, 6.2.1.-). Catalysed by malonyl-CoA/methylmalonyl-CoA synthetase: GJB62_22045.

Name of this pathway: Fatty acid metabolism - Nostoc sp. ATCC 53789
KEGG pathway nost01212
Class: Pathway map

Modules complete in this genome
* beta-Oxidation, acyl-CoA synthesis (M00086)
* Fatty acid biosynthesis, initiation (M00082)
* Fatty acid biosynthesis, elongation (M00083)

Related pathways
* Citrate cycle (TCA cycle)
